Corynebacterium glutamicum ATCC 13032_GCF_000011325.1.seed (wupeng1998/PEAR): ubiquinol-8 biosynthesis (eukaryotic)
Organism: Corynebacterium glutamicum ATCC 13032
3 reactions.
The model file names no subsystems; reactions are grouped by the subsystem or pathway that their identifiers have in BiGG, VMH, KEGG or MetaCyc, so a group may be only a fragment of its pathway.

1. RXN-9277, EC 1.14.13.-
   NADPH + O2 + H+ + 3-Octaprenyl-4-hydroxybenzoate => 3,4-dihydroxy-5-all-trans-octaprenylbenzoate + H2O + NADP  (cytosol)

2. 3-octaprenyl-4,5-dihydroxybenzoate methyltransferase, EC 2.1.1.114
   S-Adenosyl-L-methionine + 3,4-dihydroxy-5-all-trans-octaprenylbenzoate => S-Adenosyl-homocysteine + H+ + 3-(3,7,11,15,19,23-octamethyltetracosa-2,6,10,14,18,22-hexaenyl) -4-hydroxy-5-methoxy-benzoic acid  (cytosol)

3. RXN-9283, EC 4.1.1.-
   3-(3,7,11,15,19,23-octamethyltetracosa-2,6,10,14,18,22-hexaenyl) -4-hydroxy-5-methoxy-benzoic acid + H+ => CO2 + 2-Octaprenyl-6-methoxyphenol  (cytosol)